One subsystem of AGORA2 Campylobacter jejuni subsp jejuni 1336, a genome-scale metabolic model of Campylobacter jejuni subsp jejuni 1336, version 2.01: 8 reactions and 12 genes.

1. ATP:branched-chain-fatty-acid 1-phosphotransferase
   ATP + H+ + Isobutyrate, 2-Methylpropanoate <=> 2-Methylpropanoyl phosphate + ADP  (cytosol)
   Genes: WP_002854935.1

2. 2-methylcitrate dehydratase, EC 4.2.1.79
   2-methylcitrate(3-) => (Z)-but-2-ene-1,2,3-tricarboxylate + H2O  (cytosol)
   Genes: WP_002862064.1

3. 3-Oxopropanoate:NADP+ oxidoreductase (decarboxylating, CoA-acetylating)
   CoA + 3-oxopropanoate + NADP+ <=> H+ + Malonyl-CoA + NADPH  (cytosol)
   Genes: WP_002861754.1 or C1336_RS02960

4. Malonyl CoA pyruvate carboxytransferase
   Malonyl-CoA + Pyruvate <=> Acetyl-CoA + Oxaloacetate  (cytosol)
   Genes: WP_002861819.1 or C1336_RS02600

5. S 2 Methyl 3 oxopropanoyl CoA pyruvate carboxyltransferase
   (S)-methylmalonyl-CoA(5-) + Pyruvate <=> Oxaloacetate + Propanoyl-CoA  (cytosol)
   Genes: C1336_RS02600 or WP_002861819.1

6. Phosphate acetyltransferase, EC 2.3.1.8
   phosphate + Propanoyl-CoA => CoA + Propanoyl phosphate  (cytosol)
   Genes: WP_002861374.1 or C1336_RS04900

7. Propionate kinase, EC 2.7.2.1
   ADP + Propanoyl phosphate <=> ATP + Propionate  (cytosol)
   Genes: WP_002861375.1 or C1336_RS04895

8. Acetate Coenzyme A Ligase (ADP-Forming), EC 6.2.1.13
   ATP + CoA + Propionate => ADP + phosphate + Propanoyl-CoA  (cytosol)
   Genes: (WP_002862181.1 or C1336_RS00670) and unknown gene

Subsystem: Propanoate metabolism